AGORA 1.03 Listeria monocytogenes J0161, FSL R2-499: Glycolysis/gluconeogenesis
Organism: Listeria monocytogenes J0161, FSL R2-499
30 reactions and 38 genes.

- H2O + Salicin 6-phosphate -> 2-(Hydroxymethyl)phenol + D-Glucose 6-phosphate in the cytosol. 6-phospho-beta-glucosidase (EC 3.2.1.86), encoded by 393130.11.peg.579 or 393130.11.peg.19 or 393130.11.peg.278 or 393130.11.peg.564 or 393130.11.peg.969 or 393130.11.peg.2905 or 393130.11.peg.289 or 393130.11.peg.787 or 393130.11.peg.2895 or 393130.11.peg.331.
- D-Glucose 6-phosphate <-> beta-D-glucose 6-phosphate in the cytosol. alpha-D-Glucose 6-phosphate ketol-isomerase (EC 5.1.3.15, 5.3.1.9), encoded by 393130.11.peg.2427.
- beta-D-glucose 6-phosphate <-> D-Fructose 6-phosphate in the cytosol. beta-D-Glucose 6-phosphate ketol-isomerase (EC 5.3.1.9), encoded by 393130.11.peg.2427.
- ATP + D-Fructose 6-phosphate -> ADP + D-Fructose 1,6-bisphosphate + H+ in the cytosol. Phosphofructokinase (EC 2.7.1.11), encoded by 393130.11.peg.1618.
- D-Fructose 1,6-bisphosphate <-> Dihydroxyacetone phosphate + Glyceraldehyde 3-phosphate in the cytosol. Fructose-Bisphosphate Aldolase (EC 4.1.2.13), encoded by 393130.11.peg.2186 or 393130.11.peg.2620.
- Dihydroxyacetone phosphate <-> Glyceraldehyde 3-phosphate in the cytosol. Triose-Phosphate Isomerase (EC 5.3.1.1), encoded by 393130.11.peg.2520 or 393130.11.peg.384.
- Glyceraldehyde 3-phosphate + NAD+ + phosphate <-> 3-Phospho-D-glyceroyl phosphate + H+ + NADH in the cytosol. Glyceraldehyde-3-Phosphate Dehydrogenase (EC 1.2.1.12, 1.2.1.59), encoded by 393130.11.peg.2522.
- 3-Phospho-D-glycerate + ATP <-> 3-Phospho-D-glyceroyl phosphate + ADP in the cytosol. Phosphoglycerate Kinase (EC 2.7.2.3), encoded by 393130.11.peg.2521.
- D-Fructose 1,6-bisphosphate + H2O -> D-Fructose 6-phosphate + phosphate in the cytosol. Fructose-Bisphosphatase (EC 3.1.3.11), encoded by 393130.11.peg.880.
- D-Glucose 6-phosphate <-> D-Fructose 6-phosphate in the cytosol. Glucose-6-Phosphate Isomerase (EC 5.3.1.9), encoded by 393130.11.peg.2427.
- beta D-Glucose 1-phosphate <-> beta-D-glucose 6-phosphate in the cytosol. phosphoglucomutase, encoded by 393130.11.peg.2962.
- D-Glucose 1-phosphate <-> D-Glucose 6-phosphate in the cytosol. Phosphoglucomutase (EC 5.4.2.2, 5.4.2.5, 5.4.2.8), no gene assigned.
- H2O + Salicin 6-phosphate -> 2-(Hydroxymethyl)phenol + beta-D-glucose 6-phosphate in the cytosol. Salicin 6 phosphate glucohydrolase, encoded by 393130.11.peg.579 or 393130.11.peg.19 or 393130.11.peg.278 or 393130.11.peg.564 or 393130.11.peg.969 or 393130.11.peg.2905 or 393130.11.peg.289 or 393130.11.peg.787 or 393130.11.peg.2895 or 393130.11.peg.331.
- Arbutin 6-phosphate + H2O -> D-Glucose 6-phosphate + Hydroquinone in the cytosol. Arbutin 6-phosphate glucohydrolase (EC 3.2.1.86), encoded by 393130.11.peg.579 or 393130.11.peg.19 or 393130.11.peg.278 or 393130.11.peg.564 or 393130.11.peg.969 or 393130.11.peg.2905 or 393130.11.peg.289 or 393130.11.peg.787 or 393130.11.peg.2895 or 393130.11.peg.331.
- Arbutin 6-phosphate + H2O -> beta-D-glucose 6-phosphate + Hydroquinone in the cytosol. Arbutin 6-phosphate glucohydrolase, encoded by 393130.11.peg.579 or 393130.11.peg.19 or 393130.11.peg.278 or 393130.11.peg.564 or 393130.11.peg.969 or 393130.11.peg.2905 or 393130.11.peg.289 or 393130.11.peg.787 or 393130.11.peg.2895 or 393130.11.peg.331.
- ethanol + NAD+ <-> acetaldehyde + H+ + NADH in the cytosol. alcohol dehydrogenase (ethanol) (EC 1.1.1.1, 1.1.1.71), encoded by 393130.11.peg.1681 or 393130.11.peg.1212 or 393130.11.peg.821.
- 6-Phospho-beta-D-glucosyl-(1,4)-D-glucose + H2O -> D-Glucose 6-phosphate + D-glucose in the cytosol. 6-phospho-beta-glucosidase, encoded by 393130.11.peg.579 or 393130.11.peg.19 or 393130.11.peg.278 or 393130.11.peg.564 or 393130.11.peg.969 or 393130.11.peg.2905 or 393130.11.peg.289 or 393130.11.peg.787 or 393130.11.peg.2895 or 393130.11.peg.331.
- beta D-glucose <-> D-glucose in the cytosol. aldose 1-epimerase (glucose), reversible, encoded by 393130.11.peg.2539.
- ATP + D-glucose -> ADP + D-Glucose 6-phosphate + H+ in the cytosol. Hexokinase (D-Glucose:ATP) (EC 2.7.1.1, 2.7.1.2), encoded by 393130.11.peg.1383.
- D-Glycerate 2-phosphate <-> H2O + Phosphoenolpyruvate in the cytosol. Enolase (EC 4.2.1.11), encoded by 393130.11.peg.2518.
- ADP + H+ + Phosphoenolpyruvate -> ATP + pyruvate in the cytosol. Pyruvate Kinase (EC 2.7.1.40), encoded by 393130.11.peg.1617.
- (S)-lactate + NAD+ <-> H+ + NADH + pyruvate in the cytosol. L-Lactate Dehydrogenase (EC 1.1.1.27), encoded by 393130.11.peg.219 or 393130.11.peg.1581 or 393130.11.peg.1712.
- H+ + lipoamide + pyruvate -> S-Acetyldihydrolipoamide + CO2 in the cytosol. pyruvate dehydrogenase (lipoamide) (EC 1.2.4.1), no gene assigned.
- S-Acetyldihydrolipoamide + CoA <-> Acetyl-CoA + dihydrolipoamide in the cytosol. pyruvate dehydrogenase (dihydrolipoamide) reversible (EC 2.3.1.12, 2.3.1.168), encoded by 393130.11.peg.1109.
- dihydrolipoamide + NAD+ -> H+ + lipoamide + NADH in the cytosol. pyruvate dehydrogenase (dihydrolipoamide dehydrogenase), encoded by 393130.11.peg.1415 or 393130.11.peg.1110.
- ATP + phosphate + pyruvate -> AMP + H+ + Phosphoenolpyruvate + Diphosphate in the cytosol. Pyruvate,phosphate dikinase. (EC 2.7.9.1), encoded by 393130.11.peg.1914.
- ATP + D-Fructose 1-phosphate -> ADP + D-Fructose 1,6-bisphosphate + H+ in the cytosol. fructose-1-phosphate kinase (EC 2.7.1.56), encoded by 393130.11.peg.2145 or 393130.11.peg.2396.
- ATP + beta D-glucose -> ADP + beta-D-glucose 6-phosphate + H+ in the cytosol. ATPD-glucose 6-phosphotransferase, encoded by 393130.11.peg.1383.
- ATP + D-Tagatose 6-phosphate -> ADP + H+ + D-Tagatose 1,6-biphosphate in the cytosol. Phosphofructokinase (EC 2.7.1.11, 2.7.1.144, 2.7.1.56), encoded by 393130.11.peg.1618 or (393130.11.peg.2145 and (393130.11.peg.2396 or 393130.11.peg.2145)).
- D-Glycerate 2-phosphate <-> 3-Phospho-D-glycerate in the cytosol. Phosphoglycerate Mutase (EC 5.4.2.1, 5.4.2.11, 5.4.2.12), encoded by 393130.11.peg.2519 or 393130.8.peg.947.